AGORA2 Lactobacillus crispatus FB049 03: Pentose phosphate pathway
Organism: Lactobacillus crispatus FB049 03
17 reactions and 29 genes.
Reactions are grouped by the subsystem they have in other AGORA2 strains.

1. Deoxyribokinase (DRBK), EC 2.7.1.15
   ATP + 2-deoxy-D-ribose → 2-deoxy-D-ribose 5-phosphate(2-) + ADP + H+  (cytoplasm)
   Genes: WP_005724279.1 or HMPREF9250_RS01795
   Rhea 30874; KEGG R02750; MetaNetX MNXR97781

2. 2-dehydro-3-deoxy-D-gluconate-6-phosphate (EDA_R), EC 4.1.2.14
   2-Dehydro-3-deoxy-D-gluconate 6-phosphate ⇌ Glyceraldehyde 3-phosphate + Pyruvate  (cytoplasm)
   Genes: 883094.3.1337_1.peg
   MetaNetX MNXR55318

3. D-xylulose-5-phosphate:thiamin diphosphate glycolaldehydetransferase (TDPGAT)
   H+ + Thiamine diphosphate + D-xylulose 5-phosphate(2-) ⇌ alpha,beta-Dihydroxyethyl-ThDP + Glyceraldehyde 3-phosphate  (cytoplasm)
   Genes: WP_031267115.1

4. beta-D-Glucose-6-phosphateNADP+ 1-oxoreductase (G6PBDH), EC 1.1.1.49
   beta-D-glucose 6-phosphate + NADP+ ⇌ 6-phospho-D-glucono-1,5-lactone + H+ + NADPH  (cytoplasm)
   Genes: 883094.3.524_46.peg
   MetaNetX MNXR2456

5. 6-Phosphogluconolactonase (PGL), EC 3.1.1.31
   6-phospho-D-glucono-1,5-lactone + H2O → 6-Phospho-D-gluconate + H+  (cytoplasm)
   Genes: 883094.3.295_32.peg
   Rhea 12559; KEGG R02035; MetaNetX MNXR102539

6. Phosphogluconate Dehydrogenase (GND), EC 1.1.1.351, 1.1.1.44
   6-Phospho-D-gluconate + NADP+ → CO2 + NADPH + D-ribulose 5-phosphate(2-)  (cytoplasm)
   Genes: 883094.3.2299_18.peg
   Rhea 10119; KEGG R01528; MetaNetX MNXR100389

7. Ribulose 5-Phosphate 3-Epimerase (RPE), EC 5.1.3.1
   D-ribulose 5-phosphate(2-) ⇌ D-xylulose 5-phosphate(2-)  (cytoplasm)
   Genes: WP_005728303.1 or HMPREF9250_RS03640
   KEGG R01529; MetaNetX MNXR104083

8. D-Xylulose 5-phosphate D-glyceraldehyde-3-phosphate-lyase (XU5PG3PL), EC 4.1.2.22
   phosphate + D-xylulose 5-phosphate(2-) → Acetyl phosphate + Glyceraldehyde 3-phosphate + H2O  (cytoplasm)
   Genes: HMPREF9250_RS03050 or HMPREF9250_RS01755 or WP_005728627.1 or WP_005721527.1
   MetaNetX MNXR79509

9. Ribose-5-Phosphate Isomerase (RPI), EC 5.3.1.6
   alpha-D-Ribose 5-phosphate ⇌ D-ribulose 5-phosphate(2-)  (cytoplasm)
   Genes: 883094.3.361_39.peg or 883094.3.439_39.peg
   MetaNetX MNXR104084

10. glucose 6-phosphate dehydrogenase (G6PDH2)
   D-Glucose 6-phosphate + NADP+ → 6-phospho-D-glucono-1,5-lactone + H+ + NADPH  (cytoplasm)
   Genes: 883094.3.524_46.peg

11. gluconokinase (GNK), EC 2.7.1.12
   ATP + D-gluconate → 6-Phospho-D-gluconate + ADP + H+  (cytoplasm)
   Genes: HMPREF9250_RS02915 or HMPREF9250_RS02915
   Rhea 19436; KEGG R01737; MetaNetX MNXR100390

12. ATP:Sedoheptulose 1-Phosphotransferase (HMR_9800), EC 2.7.1.3
   Sedoheptulose + ATP ⇌ Sedoheptulose 1-phosphate + ADP + H+  (cytoplasm)
   Genes: HMPREF9250_RS09000 or HMPREF9250_RS07890
   KEGG R03819

13. ATPSedoheptulose 7-phosphate 1-phosphotransferase (PFK_3), EC 2.7.1.11
   ATP + Sedoheptulose 7-phosphate → ADP + H+ + Sedoheptulose 1,7-bisphosphate  (cytoplasm)
   Genes: HMPREF9250_RS05440 or pfkA or HMPREF9250_RS11495 or HMPREF9250_RS11500
   MetaNetX MNXR4174

14. Sedoheptulose 1,7-bisphosphate D-glyceraldehyde-3-phosphate-lyase (FBA3), EC 4.1.2.13
   Sedoheptulose 1,7-bisphosphate ⇌ Dihydroxyacetone phosphate + D-Erythrose 4-phosphate  (cytoplasm)
   Genes: HMPREF9250_RS06525
   MetaNetX MNXR2186

15. Phosphopentomutase (PPM), EC 5.4.2.-, 5.4.2.2, 5.4.2.7
   alpha-D-Ribose 1-phosphate ⇌ alpha-D-Ribose 5-phosphate  (cytoplasm)
   Genes: WP_005729043.1 or HMPREF9250_RS07995
   MetaNetX MNXR103115

16. Phosphoribosylpyrophosphate Synthetase (PRPPS), EC 2.7.6.1
   ATP + alpha-D-Ribose 5-phosphate ⇌ AMP + H+ + 5-Phospho-alpha-D-ribose 1-diphosphate  (cytoplasm)
   Genes: WP_005718331.1 or E6A57_RS01165 or HMPREF9250_RS09900 or HMPREF9250_RS10430
   MetaNetX MNXR103215

17. Ribokinase (RBK), EC 2.7.1.15
   ATP + D-ribose → ADP + H+ + alpha-D-Ribose 5-phosphate  (cytoplasm)
   Genes: HMPREF9250_RS01795 or WP_005724279.1
   MetaNetX MNXR103431

Genes: WP_005724279.1, HMPREF9250_RS01795, 883094.3.1337_1.peg, HMPREF9250_RS06525, 883094.3.524_46.peg, 883094.3.2299_18.peg, HMPREF9250_RS02915, HMPREF9250_RS09000, HMPREF9250_RS07890, HMPREF9250_RS05440, pfkA, HMPREF9250_RS11495, HMPREF9250_RS11500, 883094.3.295_32.peg, WP_005729043.1, HMPREF9250_RS07995, WP_005718331.1, E6A57_RS01165, HMPREF9250_RS09900, HMPREF9250_RS10430, WP_005728303.1, HMPREF9250_RS03640, 883094.3.361_39.peg, 883094.3.439_39.peg, WP_031267115.1, HMPREF9250_RS03050, HMPREF9250_RS01755, WP_005728627.1, WP_005721527.1